Pathway: Microbial metabolism in diverse environments - Corynebacterium ulcerans 210931
KEGG pathway cuq01120
Organism: Corynebacterium ulcerans 210931 (Prokaryotes > Bacteria > Actinomycetota > Corynebacterium)
Derived from the reference map by orthology, which does not show that the pathway is active here.
Class: Pathway map

[Pentose phosphate pathway (Pentose phosphate cycle) (module M00004, complete in this genome)]
Step 1: beta-D-Glucose 6-phosphate <=> D-Glucono-1,5-lactone 6-phosphate. beta-D-Glucose 6-phosphate + NADP+ <=> D-Glucono-1,5-lactone 6-phosphate + NADPH + H+ (R02736, EC 1.1.1.363, 1.1.1.49). Catalysed by glucose-6-phosphate 1-dehydrogenase: zwf (Cul210931_1165). Alternatively: beta-D-Glucose 6-phosphate + NAD+ <=> D-Glucono-1,5-lactone 6-phosphate + NADH + H+ (R10907, EC 1.1.1.363). Catalysed by glucose-6-phosphate 1-dehydrogenase: zwf.
Step 2: D-Glucono-1,5-lactone 6-phosphate <=> 6-Phospho-D-gluconate. D-Glucono-1,5-lactone 6-phosphate + H2O <=> 6-Phospho-D-gluconate (R02035, EC 3.1.1.31). Catalysed by 6-phosphogluconolactonase: pgl (Cul210931_1167).
Step 3: 6-Phospho-D-gluconate <=> D-Ribulose 5-phosphate. 6-Phospho-D-gluconate + NADP+ <=> D-Ribulose 5-phosphate + CO2 + NADPH + H+ (R01528, EC 1.1.1.44). Catalysed by 6-phosphogluconate dehydrogenase: gnd (Cul210931_1065). Alternatively: 6-Phospho-D-gluconate + NAD+ <=> D-Ribulose 5-phosphate + CO2 + NADH + H+ (R10221, EC 1.1.1.343). Catalysed by 6-phosphogluconate dehydrogenase: gnd.
Step 4: D-Ribulose 5-phosphate <=> D-Xylulose 5-phosphate (R01529, EC 5.1.3.1). Catalysed by ribulose-phosphate 3-epimerase: rpe (Cul210931_1182).
Step 5: From the product of step 3: D-Ribulose 5-phosphate <=> D-Ribose 5-phosphate. D-Ribose 5-phosphate <=> D-Ribulose 5-phosphate (R01056, EC 5.3.1.6). Catalysed by ribose 5-phosphate isomerase B: ripB (Cul210931_1681).
Step 6: D-Ribose 5-phosphate + D-Xylulose 5-phosphate <=> Sedoheptulose 7-phosphate + D-Glyceraldehyde 3-phosphate. Sedoheptulose 7-phosphate + D-Glyceraldehyde 3-phosphate <=> D-Ribose 5-phosphate + D-Xylulose 5-phosphate (R01641, EC 2.2.1.1). Catalysed by transketolase: tkt (Cul210931_1163).
Step 7: Sedoheptulose 7-phosphate + D-Glyceraldehyde 3-phosphate <=> D-Erythrose 4-phosphate + D-Fructose 6-phosphate (R08575, EC 2.2.1.2). Catalysed by transaldolase: tal (Cul210931_1164).
Step 8: D-Erythrose 4-phosphate + D-Xylulose 5-phosphate <=> D-Fructose 6-phosphate + D-Glyceraldehyde 3-phosphate. D-Fructose 6-phosphate + D-Glyceraldehyde 3-phosphate <=> D-Erythrose 4-phosphate + D-Xylulose 5-phosphate (R01067, EC 2.2.1.1). Catalysed by transketolase: tkt.
Step 9: D-Fructose 6-phosphate <=> alpha-D-Glucose 6-phosphate. alpha-D-Glucose 6-phosphate <=> D-Fructose 6-phosphate (R13199, EC 5.3.1.9). Catalysed by glucose-6-phosphate isomerase: pgi (Cul210931_0686).
Step 10: alpha-D-Glucose 6-phosphate <=> beta-D-Glucose 6-phosphate (R02739, EC 5.1.3.15, 5.3.1.9). Catalysed by glucose-6-phosphate 1-epimerase: Cul210931_2256; glucose-6-phosphate isomerase: pgi.

[Phosphate acetyltransferase-acetate kinase pathway, acetyl-CoA => acetate (module M00579, complete in this genome)]
Step 1: Acetyl-CoA <=> Acetyl phosphate. Acetyl-CoA + Orthophosphate <=> CoA + Acetyl phosphate (R00230, EC 2.3.1.8). Catalysed by phosphate acetyltransferase: eutD (Cul210931_1984).
Step 2: Acetyl phosphate <=> Acetate. ATP + Acetate <=> ADP + Acetyl phosphate (R00315, EC 2.7.2.1). Catalysed by acetate kinase: ackA (Cul210931_1983).

[CAM (Crassulacean acid metabolism), dark (module M00168, complete in this genome)]
Step 1: Phosphoenolpyruvate + CO2 <=> Oxaloacetate. Orthophosphate + Oxaloacetate <=> H2O + Phosphoenolpyruvate + CO2 (R00345, EC 4.1.1.31). Catalysed by phosphoenolpyruvate carboxylase: ppc (Cul210931_1169).
Step 2: Oxaloacetate <=> (S)-Malate. (S)-Malate + NAD+ <=> Oxaloacetate + NADH + H+ (R00342, EC 1.1.1.37). Catalysed by malate dehydrogenase: mdh (Cul210931_1669).

[Reductive pentose phosphate cycle (Calvin cycle) (module M00165, partly present)]
Step 1: CO2 + D-Ribulose 1,5-bisphosphate <=> 3-Phospho-D-glycerate. Reaction R00024. No gene is listed for this step.
Step 2: 3-Phospho-D-glycerate <=> 3-Phospho-D-glyceroyl phosphate. ATP + 3-Phospho-D-glycerate <=> ADP + 3-Phospho-D-glyceroyl phosphate (R01512, EC 2.7.2.3). Catalysed by phosphoglycerate kinase: pgk (Cul210931_1171).
Step 3: 3-Phospho-D-glyceroyl phosphate <=> D-Glyceraldehyde 3-phosphate. D-Glyceraldehyde 3-phosphate + Orthophosphate + NAD+ <=> 3-Phospho-D-glyceroyl phosphate + NADH + H+ (R01061, EC 1.2.1.12). Catalysed by glyceraldehyde 3-phosphate dehydrogenase (phosphorylating): gap (Cul210931_0737), gapA (Cul210931_1172).
Step 4: D-Glyceraldehyde 3-phosphate <=> Glycerone phosphate (R01015, EC 5.3.1.1). Catalysed by triosephosphate isomerase (TIM): tpiA (Cul210931_1170).
Step 5: D-Glyceraldehyde 3-phosphate + Glycerone phosphate <=> D-Fructose 1,6-bisphosphate. D-Fructose 1,6-bisphosphate <=> Glycerone phosphate + D-Glyceraldehyde 3-phosphate (R01068, EC 4.1.2.13). Catalysed by fructose-bisphosphate aldolase, class II: fbaA (Cul210931_2013).
Step 6: D-Fructose 1,6-bisphosphate <=> D-Fructose 6-phosphate. D-Fructose 1,6-bisphosphate + H2O <=> D-Fructose 6-phosphate + Orthophosphate (R00762, EC 3.1.3.11). Catalysed by fructose-1,6-bisphosphatase II: glpX (Cul210931_0786).
Step 7: D-Fructose 6-phosphate + D-Glyceraldehyde 3-phosphate <=> D-Erythrose 4-phosphate + D-Xylulose 5-phosphate. Reaction R01067 (tkt), as in step 8 of module M00004.
Step 8: D-Erythrose 4-phosphate + Glycerone phosphate <=> Sedoheptulose 1,7-bisphosphate. Sedoheptulose 1,7-bisphosphate <=> Glycerone phosphate + D-Erythrose 4-phosphate (R01829, EC 4.1.2.13). Catalysed by fructose-bisphosphate aldolase, class II: fbaA.
Step 9: From the product of step 7: D-Erythrose 4-phosphate + D-Fructose 6-phosphate <=> Sedoheptulose 7-phosphate + D-Glyceraldehyde 3-phosphate. Reaction R08575 (tal), as in step 7 of module M00004.
Step 10: From the product of step 8: Sedoheptulose 1,7-bisphosphate <=> Sedoheptulose 7-phosphate. Reaction R01845. No gene is listed for this step.
Step 11: Sedoheptulose 7-phosphate + D-Glyceraldehyde 3-phosphate <=> D-Ribose 5-phosphate + D-Xylulose 5-phosphate. Reaction R01641 (tkt), as in step 6 of module M00004.
Step 12: D-Ribose 5-phosphate <=> D-Ribulose 5-phosphate. Reaction R01056 (ripB), as in step 5 of module M00004.
Step 13: From the product of step 11: D-Xylulose 5-phosphate <=> D-Ribulose 5-phosphate. Reaction R01529 (rpe), as in step 4 of module M00004.
Step 14: D-Ribulose 5-phosphate <=> D-Ribulose 1,5-bisphosphate. Reaction R01523. No gene is listed for this step.

[Reductive citrate cycle (Arnon-Buchanan cycle) (module M00173, partly present)]
Step 1: Acetyl-CoA <=> Pyruvate. Reaction R01196 or R10866. No gene is listed for this step.
Step 2: Pyruvate <=> Phosphoenolpyruvate. Reaction R00199 or R00206. No gene is listed for this step.
Step 3: Phosphoenolpyruvate <=> Oxaloacetate. Reaction R00345 (ppc), as in step 1 of module M00168.
- Alternative to steps 2-3: Pyruvate <=> Oxaloacetate. ATP + Pyruvate + HCO3- <=> ADP + Orthophosphate + Oxaloacetate (R00344, EC 6.4.1.1). Catalysed by pyruvate carboxylase: pyc (Cul210931_0528).
Step 4: Oxaloacetate <=> (S)-Malate. Reaction R00342 (mdh), as in step 2 of module M00168.
Step 5: (S)-Malate <=> Fumarate. (S)-Malate <=> Fumarate + H2O (R01082, EC 4.2.1.2). Catalysed by fumarate hydratase, class II: fumC (Cul210931_0785).
Step 6: Fumarate <=> Succinate. Quinone + Succinate <=> Hydroquinone + Fumarate (R02164, EC 1.3.5.1). Catalysed by succinate dehydrogenase flavoprotein subunit: sdhA (Cul210931_0290); succinate dehydrogenase iron-sulfur subunit: sdhB (Cul210931_0291); succinate dehydrogenase cytochrome b subunit: sdhC (Cul210931_0289).
Step 7: Succinate <=> Succinyl-CoA. Reaction R00405. No gene is listed for this step.
Step 8: Succinyl-CoA <=> 2-Oxoglutarate. Reaction R01197. No gene is listed for this step.
Step 9: 2-Oxoglutarate <=> Isocitrate. Isocitrate + NADP+ <=> 2-Oxoglutarate + CO2 + NADPH + H+ (R00267, EC 1.1.1.42). Catalysed by isocitrate dehydrogenase: icd (Cul210931_0510).
Step 10: Isocitrate <=> cis-Aconitate. Isocitrate <=> cis-Aconitate + H2O (R01900, EC 4.2.1.3). Catalysed by aconitate hydratase: acn (Cul210931_1142).
Step 11: cis-Aconitate <=> Citrate. Citrate <=> cis-Aconitate + H2O (R01325, EC 4.2.1.3). Catalysed by aconitate hydratase: acn.
Step 12: Citrate <=> (3S)-Citryl-CoA. Reaction R01322. No gene is listed for this step.
Step 13: (3S)-Citryl-CoA <=> Oxaloacetate + Acetyl-CoA. Reaction R00354. No gene is listed for this step.

[Methylcitrate cycle (module M00982, partly present)]
Step 1: Oxaloacetate + Propanoyl-CoA <=> 2-Methylcitrate. Reaction R00931. No gene is listed for this step.
Step 2: 2-Methylcitrate <=> 2-Methyl-trans-aconitate. Reaction R11263. No gene is listed for this step.
Step 3: 2-Methyl-trans-aconitate <=> (Z)-But-2-ene-1,2,3-tricarboxylate. Reaction R11264. No gene is listed for this step.
Step 4: (Z)-But-2-ene-1,2,3-tricarboxylate <=> (2S,3R)-3-Hydroxybutane-1,2,3-tricarboxylate. (2S,3R)-3-Hydroxybutane-1,2,3-tricarboxylate <=> (Z)-But-2-ene-1,2,3-tricarboxylate + H2O (R04425, EC 4.2.1.99). Catalysed by aconitate hydratase A / 2-methylisocitrate dehydratase: acn.
Step 5: (2S,3R)-3-Hydroxybutane-1,2,3-tricarboxylate <=> Succinate. Reaction R00409. No gene is listed for this step.
Step 6: Succinate <=> Fumarate. Reaction R02164 (sdhA, sdhB, sdhC), as in step 6 of module M00173.
Step 7: Fumarate <=> (S)-Malate. Reaction R01082 (fumC), as in step 5 of module M00173.
Step 8: (S)-Malate <=> Oxaloacetate. Reaction R00342 (mdh), as in step 2 of module M00168. Alternatively: (S)-Malate + Quinone <=> Oxaloacetate + Hydroquinone (R00361, EC 1.1.5.4). Catalysed by malate dehydrogenase (quinone): mqo (Cul210931_1360).

[Further reactions]
- Acetyl-CoA <=> Malonyl-CoA. ATP + Acetyl-CoA + HCO3- <=> ADP + Orthophosphate + Malonyl-CoA (R00742, EC 6.4.1.2). Catalysed by acetyl-CoA/propionyl-CoA/long-chain acyl-CoA carboxylase, biotin carboxylase, biotin carboxyl carrier protein: accBC (Cul210931_0531).
- Propenoyl-CoA <=> Propanoyl-CoA. Propanoyl-CoA + NADP+ <=> Propenoyl-CoA + NADPH + H+ (R00919, EC 1.3.1.-). Catalysed by acrylyl-CoA reductase (NADPH): mas (Cul210931_1708).
- Propanoyl-CoA <=> (S)-Methylmalonyl-CoA. ATP + Propanoyl-CoA + HCO3- <=> ADP + Orthophosphate + (S)-Methylmalonyl-CoA (R01859, EC 6.4.1.3). Catalysed by acetyl-CoA/propionyl-CoA/long-chain acyl-CoA carboxylase, biotin carboxylase, biotin carboxyl carrier protein: accBC; propionyl-CoA/long-chain acyl-CoA carboxylase carboxyl transferase subunit: pccB1 (Cul210931_0540), pccB2 (Cul210931_0541); acyl-CoA carboxylase epsilon subunit: accE (Cul210931_0539).
- (S)-Methylmalonyl-CoA <=> (R)-Methylmalonyl-CoA. (R)-Methylmalonyl-CoA <=> (S)-Methylmalonyl-CoA (R02765, EC 5.1.99.1). Catalysed by methylmalonyl-CoA/ethylmalonyl-CoA epimerase: Cul210931_0903.
- (R)-Methylmalonyl-CoA <=> Succinyl-CoA (R00833, EC 5.4.99.2). Catalysed by methylmalonyl-CoA mutase: sbm (Cul210931_1131), mutA (Cul210931_1132).
- (2S)-Ethylmalonyl-CoA <=> (2R)-Ethylmalonyl-CoA (R09979, EC 5.1.99.1). Catalysed by methylmalonyl-CoA/ethylmalonyl-CoA epimerase: Cul210931_0903.
- Oxaloacetate + Acetyl-CoA <=> Citrate. Citrate + CoA <=> Acetyl-CoA + H2O + Oxaloacetate (R00351, EC 2.3.3.1). Catalysed by citrate synthase: gltA (Cul210931_0652).
- Isocitrate <=> Oxalosuccinate. Isocitrate + NADP+ <=> Oxalosuccinate + NADPH + H+ (R01899, EC 1.1.1.42). Catalysed by isocitrate dehydrogenase: icd.
- Oxalosuccinate <=> 2-Oxoglutarate. Oxalosuccinate <=> 2-Oxoglutarate + CO2 (R00268, EC 1.1.1.42). Catalysed by isocitrate dehydrogenase: icd.
- 2-Oxoglutarate <=> L-Glutamate. L-Glutamate + NADP+ + H2O <=> 2-Oxoglutarate + Ammonia + NADPH + H+ (R00248, EC 1.4.1.4). Catalysed by glutamate dehydrogenase (NADP+): gdh (Cul210931_1416).
- 5-Aminopentanoate <=> 5-Oxopentanoate. 5-Aminopentanoate + 2-Oxoglutarate <=> 5-Oxopentanoate + L-Glutamate (R02274, EC 2.6.1.48). Catalysed by 4-aminobutyrate aminotransferase / (S)-3-amino-2-methylpropionate transaminase / 5-aminovalerate transaminase: gabT (Cul210931_2249).
- 5-Oxopentanoate <=> Glutarate. 5-Oxopentanoate + NAD+ + H2O <=> Glutarate + NADH + H+ (R02401, EC 1.2.1.20). Catalysed by succinate-semialdehyde dehydrogenase / glutarate-semialdehyde dehydrogenase: gabD (Cul210931_0687), Cul210931_2093, Cul210931_2248, Cul210931_2251.
- Glycine <=> L-Serine. 5,10-Methylenetetrahydrofolate + Glycine + H2O <=> Tetrahydrofolate + L-Serine (R00945, EC 2.1.2.1). Catalysed by glycine hydroxymethyltransferase: glyA (Cul210931_0776).
- D-Glycerate <=> 2-Phospho-D-glycerate. D-Glycerate + ATP <=> 2-Phospho-D-glycerate + ADP (R08572, EC 2.7.1.165). Catalysed by glycerate 2-kinase: glxK (Cul210931_1417).
- 2-Phospho-D-glycerate <=> Phosphoenolpyruvate. 2-Phospho-D-glycerate <=> Phosphoenolpyruvate + H2O (R00658, EC 4.2.1.11). Catalysed by enolase 1/2/3: eno (Cul210931_0760).
- Formate + Tetrahydrofolate <=> 10-Formyltetrahydrofolate. Tetrahydrofolate + Formate + ATP <=> ADP + Orthophosphate + 10-Formyltetrahydrofolate (R00943, EC 6.3.4.3). Catalysed by formate--tetrahydrofolate ligase: fhs (Cul210931_1107).
- 10-Formyltetrahydrofolate <=> 5,10-Methenyltetrahydrofolate. 5,10-Methenyltetrahydrofolate + H2O <=> 10-Formyltetrahydrofolate + H+ (R01655, EC 3.5.4.9). Catalysed by methylenetetrahydrofolate dehydrogenase (NADP+) / methenyltetrahydrofolate cyclohydrolase: folD (Cul210931_0499).
- 5,10-Methenyltetrahydrofolate <=> 5,10-Methylenetetrahydrofolate. 5,10-Methylenetetrahydrofolate + NADP+ <=> 5,10-Methenyltetrahydrofolate + NADPH (R01220, EC 1.5.1.5). Catalysed by methylenetetrahydrofolate dehydrogenase (NADP+) / methenyltetrahydrofolate cyclohydrolase: folD.
- 5,10-Methylenetetrahydrofolate <=> 5-Methyltetrahydrofolate. 5-Methyltetrahydrofolate + NAD+ <=> 5,10-Methylenetetrahydrofolate + NADH + H+ (R07168, EC 1.5.1.54). Catalysed by methylenetetrahydrofolate reductase (NADH): metF (Cul210931_1481).
- (2R)-3-Sulfolactate <=> 3-Sulfopyruvate. (2R)-3-Sulfolactate + NAD+ <=> 3-Sulfopyruvate + NADH + H+ (R07136, EC 1.1.1.37). Catalysed by malate dehydrogenase: mdh.
- L-Aspartate <=> 4-Phospho-L-aspartate. ATP + L-Aspartate <=> ADP + 4-Phospho-L-aspartate (R00480, EC 2.7.2.4). Catalysed by aspartate kinase: lysC (Cul210931_0227).
- 4-Phospho-L-aspartate <=> L-Aspartate 4-semialdehyde. L-Aspartate 4-semialdehyde + Orthophosphate + NADP+ <=> 4-Phospho-L-aspartate + NADPH + H+ (R02291, EC 1.2.1.11). Catalysed by aspartate-semialdehyde dehydrogenase: asd (Cul210931_0229).
- Ascorbate <=> L-Ascorbate 6-phosphate. Protein N(pi)-phospho-L-histidine + Ascorbate <=> Protein histidine + L-Ascorbate 6-phosphate (R07671, EC 2.7.1.194). Catalysed by ascorbate PTS system EIIA or EIIAB component: sgaA (Cul210931_0124); ascorbate PTS system EIIC component: ulaA (Cul210931_0125).
- D-Fructose 6-phosphate <=> D-Fructose 1,6-bisphosphate. ATP + D-Fructose 6-phosphate <=> ADP + D-Fructose 1,6-bisphosphate (R00756, EC 2.7.1.11). Catalysed by ATP-dependent phosphofructokinase / diphosphate-dependent phosphofructokinase: pfkA (Cul210931_0930).
- Nitrite <=> Ammonia. Ammonia + 2 H2O + 6 Ferricytochrome c <=> Nitrite + 6 Ferrocytochrome c + 6 H+ (R05712, EC 1.7.2.2). Catalysed by nitrite reductase (cytochrome c-552): nrfA (Cul210931_2000); cytochrome c nitrite reductase small subunit: nrfC (Cul210931_2001).
- Acetaldehyde <=> Acetate. Acetaldehyde + NADP+ + H2O <=> Acetate + NADPH + H+ (R00711, EC 1.2.1.-). Catalysed by aldehyde dehydrogenase: aldH (Cul210931_2044).
- Succinate <=> Succinyl-CoA. Succinyl-CoA + Acetate <=> Acetyl-CoA + Succinate (R10343, EC 2.8.3.18). Catalysed by succinyl-CoA:acetate CoA-transferase: cat (Cul210931_1790).
- Pyruvate <=> Phosphoenolpyruvate. ATP + Pyruvate <=> ADP + Phosphoenolpyruvate (R00200, EC 2.7.1.40). Catalysed by pyruvate kinase: pyk (Cul210931_1423).
- Pyruvate <=> Acetyl-CoA. Pyruvate + CoA + NAD+ <=> Acetyl-CoA + CO2 + NADH + H+ (R00209, EC 1.2.1.104). Catalysed by pyruvate dehydrogenase E1 component: aceE (Cul210931_1557); dihydrolipoyl dehydrogenase: lpd (Cul210931_0287); pyruvate dehydrogenase E2 component (dihydrolipoyllysine-residue acetyltransferase): aceF (Cul210931_1510).
- Pyruvate <=> Acetyl-CoA. Acetyl-CoA + Formate <=> CoA + Pyruvate (R00212, EC 2.3.1.54). Catalysed by formate C-acetyltransferase: pflB (Cul210931_0299).
- Succinate semialdehyde <=> Succinate. Succinate semialdehyde + NAD+ + H2O <=> Succinate + NADH + H+ (R00713, EC 1.2.1.16). Catalysed by succinate-semialdehyde dehydrogenase / glutarate-semialdehyde dehydrogenase: gabD, Cul210931_2093, Cul210931_2248, Cul210931_2251.
- Succinate semialdehyde <=> Succinate. Succinate semialdehyde + NADP+ + H2O <=> Succinate + NADPH + H+ (R00714, EC 1.2.1.16, 1.2.1.79). Catalysed by succinate-semialdehyde dehydrogenase / glutarate-semialdehyde dehydrogenase: gabD, Cul210931_2093, Cul210931_2248, Cul210931_2251.
- Oxaloacetate <=> Phosphoenolpyruvate. GTP + Oxaloacetate <=> GDP + Phosphoenolpyruvate + CO2 (R00431, EC 4.1.1.32). Catalysed by phosphoenolpyruvate carboxykinase (GTP): pckG (Cul210931_2109).
- Oxaloacetate <=> Phosphoenolpyruvate. ITP + Oxaloacetate <=> IDP + Phosphoenolpyruvate + CO2 (R00726, EC 4.1.1.32). Catalysed by phosphoenolpyruvate carboxykinase (GTP): pckG.
- 2-Oxoglutarate <=> Succinyl-CoA. 2-Oxoglutarate + CoA + NAD+ <=> Succinyl-CoA + CO2 + NADH + H+ (R08549, EC 1.2.1.105). Catalysed by dihydrolipoyl dehydrogenase: lpd; multifunctional 2-oxoglutarate metabolism enzyme: odhA (Cul210931_0847).
- 4-Aminobutanoate <=> Succinate semialdehyde. 4-Aminobutanoate + 2-Oxoglutarate <=> Succinate semialdehyde + L-Glutamate (R01648, EC 2.6.1.19). Catalysed by 4-aminobutyrate aminotransferase / (S)-3-amino-2-methylpropionate transaminase / 5-aminovalerate transaminase: gabT.
- L-Glutamate <=> L-Glutamyl-tRNA(Glu). tRNA(Glu) + L-Glutamate + ATP <=> L-Glutamyl-tRNA(Glu) + Diphosphate + AMP (R05578, EC 6.1.1.17). Catalysed by glutamyl-tRNA synthetase: gluQ (Cul210931_0193), gltX (Cul210931_0956).
- L-Glutamyl-tRNA(Glu) <=> (S)-4-Amino-5-oxopentanoate. L-Glutamyl-tRNA(Glu) + NADPH + H+ <=> (S)-4-Amino-5-oxopentanoate + tRNA(Glu) + NADP+ (R04109, EC 1.2.1.70). Catalysed by glutamyl-tRNA reductase: hemA (Cul210931_0317).
- (S)-4-Amino-5-oxopentanoate <=> 5-Aminolevulinate. 5-Aminolevulinate <=> (S)-4-Amino-5-oxopentanoate (R02272, EC 5.4.3.8). Catalysed by glutamate-1-semialdehyde 2,1-aminomutase: hemL (Cul210931_0326).
- 5-Aminolevulinate <=> Porphobilinogen. 2 5-Aminolevulinate <=> Porphobilinogen + 2 H2O (R00036, EC 4.2.1.24). Catalysed by porphobilinogen synthase: hemB (Cul210931_0320).
- Porphobilinogen <=> Hydroxymethylbilane. 4 Porphobilinogen + H2O <=> Hydroxymethylbilane + 4 Ammonia (R00084, EC 2.5.1.61). Catalysed by hydroxymethylbilane synthase: hemC (Cul210931_0318).
- Hydroxymethylbilane <=> Uroporphyrinogen III. Hydroxymethylbilane <=> Uroporphyrinogen III + H2O (R03165, EC 4.2.1.75). Catalysed by uroporphyrinogen III methyltransferase / synthase: hemD (Cul210931_0319).
- Uroporphyrinogen III <=> Precorrin 2. 2 S-Adenosyl-L-methionine + Uroporphyrinogen III <=> 2 S-Adenosyl-L-homocysteine + Precorrin 2 (R03194, EC 2.1.1.107). Catalysed by uroporphyrin-III C-methyltransferase: cobA (Cul210931_1352); uroporphyrinogen III methyltransferase / synthase: hemD.
- 3-Phospho-D-glycerate <=> 3-Phosphonooxypyruvate. 3-Phospho-D-glycerate + NAD+ <=> 3-Phosphonooxypyruvate + NADH + H+ (R01513, EC 1.1.1.95). Catalysed by D-3-phosphoglycerate dehydrogenase / 2-oxoglutarate reductase: serA (Cul210931_0948).
- D-Fructose 6-phosphate <=> D-Fructose 1,6-bisphosphate. Diphosphate + D-Fructose 6-phosphate <=> Orthophosphate + D-Fructose 1,6-bisphosphate (R00764, EC 2.7.1.90). Catalysed by ATP-dependent phosphofructokinase / diphosphate-dependent phosphofructokinase: pfkA.
- D-Ribose 5-phosphate <=> 5-Phospho-alpha-D-ribose 1-diphosphate. ATP + D-Ribose 5-phosphate <=> AMP + 5-Phospho-alpha-D-ribose 1-diphosphate (R01049, EC 2.7.6.1). Catalysed by ribose-phosphate pyrophosphokinase: prs (Cul210931_0749).
- L-Serine <=> O-Acetyl-L-serine. L-Serine + Acetyl-CoA <=> O-Acetyl-L-serine + CoA (R00586, EC 2.3.1.30). Catalysed by serine O-acetyltransferase: cysE (Cul210931_1778).
- Hydrogen sulfide + O-Acetyl-L-serine <=> Acetate + L-Cysteine. O-Acetyl-L-serine + Hydrogen sulfide <=> L-Cysteine + Acetate (R00897, EC 2.5.1.47). Catalysed by cysteine synthase: Cul210931_1777.
- L-Serine <=> 5,10-Methylenetetrahydromethanopterin. L-Serine + 5,6,7,8-Tetrahydromethanopterin <=> 5,10-Methylenetetrahydromethanopterin + Glycine + H2O (R09099, EC 2.1.2.1). Catalysed by glycine hydroxymethyltransferase: glyA.
- 2-Phospho-D-glycerate <=> 3-Phospho-D-glycerate (R01518, EC 5.4.2.11). Catalysed by 2,3-bisphosphoglycerate-dependent phosphoglycerate mutase: gpmA (Cul210931_0305).
- alpha-D-Glucose 6-phosphate <=> beta-D-Fructose 6-phosphate (R02740, EC 5.3.1.9). Catalysed by glucose-6-phosphate isomerase: pgi.
- 3-Fumarylpyruvate <=> Fumarate + Pyruvate. 3-Fumarylpyruvate + H2O <=> Fumarate + Pyruvate (R01085, EC 3.7.1.5). Catalysed by acylpyruvate hydrolase: hpaF (Cul210931_0208).
- D-Gluconic acid <=> 6-Phospho-D-gluconate. ATP + D-Gluconic acid <=> ADP + 6-Phospho-D-gluconate (R01737, EC 2.7.1.12). Catalysed by gluconokinase: idnK (Cul210931_0195).
- L-Aspartate 4-semialdehyde <=> (2S,4S)-4-Hydroxy-2,3,4,5-tetrahydrodipicolinate. L-Aspartate 4-semialdehyde + Pyruvate <=> (2S,4S)-4-Hydroxy-2,3,4,5-tetrahydrodipicolinate + H2O (R10147, EC 4.3.3.7). Catalysed by 4-hydroxy-tetrahydrodipicolinate synthase: dapA (Cul210931_1332), dapA1 (Cul210931_1712), nanL (Cul210931_2245).
- Urea <=> HCO3- + Ammonia. Urea + 2 H2O <=> HCO3- + 2 Ammonia (R13420, EC 3.5.1.5). Catalysed by urease subunit alpha: ureC (Cul210931_2080); urease subunit beta: ureB (Cul210931_2081); urease subunit gamma: ureA (Cul210931_2082).
- Ammonia <=> L-Glutamine. ATP + L-Glutamate + Ammonia <=> ADP + Orthophosphate + L-Glutamine (R00253, EC 6.3.1.2). Catalysed by glutamine synthetase: glnA1 (Cul210931_1524), glnA2 (Cul210931_1539).
- 3'-Phosphoadenylyl sulfate <=> Adenylyl sulfate. 3'-Phosphoadenylyl sulfate + H2O <=> Adenylyl sulfate + Orthophosphate (R00508, EC 3.1.3.7). Catalysed by 3'(2'), 5'-bisphosphate nucleotidase: cysQ (Cul210931_0681); bifunctional oligoribonuclease and PAP phosphatase NrnA: Cul210931_1343.
- Thiosulfate <=> Sulfite. Thiosulfate + Cyanide ion <=> Sulfite + Thiocyanate (R01931, EC 2.8.1.1). Catalysed by thiosulfate/3-mercaptopyruvate sulfurtransferase: sseA1 (Cul210931_0060), cysA (Cul210931_0532), sseB (Cul210931_2018).
- D-Glucose 1-phosphate <=> UDP-glucose. UTP + D-Glucose 1-phosphate <=> Diphosphate + UDP-glucose (R00289, EC 2.7.7.9). Catalysed by UTP--glucose-1-phosphate uridylyltransferase: galU (Cul210931_0712).
- UDP-glucose <=> UDP-glucuronate. UDP-glucose + H2O + 2 NAD+ <=> UDP-glucuronate + 2 NADH + 2 H+ (R00286, EC 1.1.1.22). Catalysed by UDPglucose 6-dehydrogenase: udgA (Cul210931_2090).
- O-Phospho-L-serine <=> L-Serine. O-Phospho-L-serine + H2O <=> L-Serine + Orthophosphate (R00582, EC 3.1.3.3). Catalysed by phosphoserine phosphatase: serB2 (Cul210931_1740).
- Ethanol <=> Acetaldehyde. Ethanol + NAD+ <=> Acetaldehyde + NADH + H+ (R00754, EC 1.1.1.1). Catalysed by alcohol dehydrogenase, propanol-preferring: adhA (Cul210931_2043).
- D-Fructose 1-phosphate <=> Glycerone phosphate. D-Fructose 1-phosphate <=> Glycerone phosphate + D-Glyceraldehyde (R02568, EC 4.1.2.13). Catalysed by fructose-bisphosphate aldolase, class II: fbaA.
- alpha-D-Glucose <=> beta-D-Glucose (R01602, EC 5.1.3.3). Catalysed by aldose 1-epimerase: yihR (Cul210931_0855).
- beta-D-Glucose <=> beta-D-Glucose 6-phosphate. ATP + beta-D-Glucose <=> ADP + beta-D-Glucose 6-phosphate (R01600, EC 2.7.1.2). Catalysed by glucokinase: glk (Cul210931_1490), nanK (Cul210931_2239).
- beta-D-Glucose <=> beta-D-Glucose 6-phosphate. Polyphosphate + beta-D-Glucose <=> Polyphosphate + beta-D-Glucose 6-phosphate (R02187, EC 2.7.1.63). Catalysed by polyphosphate glucokinase: ppgK (Cul210931_1275).
- alpha-D-Glucose <=> alpha-D-Glucose 6-phosphate. ATP + alpha-D-Glucose <=> ADP + alpha-D-Glucose 6-phosphate (R01786, EC 2.7.1.2). Catalysed by glucokinase: glk, nanK.
- alpha-D-Glucose <=> alpha-D-Glucose 6-phosphate. Polyphosphate + alpha-D-Glucose <=> Polyphosphate + alpha-D-Glucose 6-phosphate (R02189, EC 2.7.1.63). Catalysed by polyphosphate glucokinase: ppgK.
- D-Glucose 1-phosphate <=> alpha-D-Glucose 6-phosphate (R00959, EC 5.4.2.2). Catalysed by phosphoglucomutase: pgm (Cul210931_1766).
- Benzoyl phosphate <=> Benzoate. Benzoyl phosphate + H2O <=> Benzoate + Orthophosphate (R01421, EC 3.6.1.7). Catalysed by acylphosphatase: acyP (Cul210931_1408).
- L-Homoserine <=> O-Phospho-L-homoserine. ATP + L-Homoserine <=> ADP + O-Phospho-L-homoserine (R01771, EC 2.7.1.39). Catalysed by homoserine kinase: thrB (Cul210931_0884).
- O-Phospho-L-homoserine <=> L-Threonine. O-Phospho-L-homoserine + H2O <=> L-Threonine + Orthophosphate (R01466, EC 4.2.3.1). Catalysed by threonine synthase: thrC (Cul210931_1533).
- L-Homoserine <=> L-Aspartate 4-semialdehyde. L-Homoserine + NAD+ <=> L-Aspartate 4-semialdehyde + NADH + H+ (R01773, EC 1.1.1.3). Catalysed by homoserine dehydrogenase: hom (Cul210931_0883).
- L-Homoserine <=> L-Aspartate 4-semialdehyde. L-Homoserine + NADP+ <=> L-Aspartate 4-semialdehyde + NADPH + H+ (R01775, EC 1.1.1.3). Catalysed by homoserine dehydrogenase: hom.
- L-Homoserine <=> O-Succinyl-L-homoserine. Succinyl-CoA + L-Homoserine <=> CoA + O-Succinyl-L-homoserine (R01777, EC 2.3.1.46). Catalysed by homoserine O-acetyltransferase/O-succinyltransferase: metX (Cul210931_0502).
- (S)-Lactate <=> Pyruvate. (S)-Lactate + NAD+ <=> Pyruvate + NADH + H+ (R00703, EC 1.1.1.27). Catalysed by L-lactate dehydrogenase: ldh1 (Cul210931_0349), ldh2 (Cul210931_2157).
- N-Succinyl-LL-2,6-diaminoheptanedioate <=> LL-2,6-Diaminoheptanedioate. N-Succinyl-LL-2,6-diaminoheptanedioate + H2O <=> Succinate + LL-2,6-Diaminoheptanedioate (R02734, EC 3.5.1.18). Catalysed by succinyl-diaminopimelate desuccinylase: dapE (Cul210931_0829).
- LL-2,6-Diaminoheptanedioate <=> meso-2,6-Diaminoheptanedioate (R02735, EC 5.1.1.7). Catalysed by diaminopimelate epimerase: dapF (Cul210931_1310).
- meso-2,6-Diaminoheptanedioate <=> L-Lysine. meso-2,6-Diaminoheptanedioate <=> L-Lysine + CO2 (R00451, EC 4.1.1.20). Catalysed by diaminopimelate decarboxylase: lysA1 (Cul210931_0667), lysA2 (Cul210931_0882).
- D-Fructose <=> D-Fructose 1-phosphate. Protein N(pi)-phospho-L-histidine + D-Fructose <=> Protein histidine + D-Fructose 1-phosphate (R03232, EC 2.7.1.202). Catalysed by fructose PTS system EIIBC or EIIC component: ptsF (Cul210931_1301).
- D-Allose 6-phosphate <=> D-Allulose 6-phosphate (R09030, EC 5.3.1.6). Catalysed by ribose 5-phosphate isomerase B: ripB.
- O-Phospho-L-serine <=> 3-Phosphonooxypyruvate. O-Phospho-L-serine + 2-Oxoglutarate <=> 3-Phosphonooxypyruvate + L-Glutamate (R04173, EC 2.6.1.52). Catalysed by phosphoserine aminotransferase: serC (Cul210931_0651).
- 2,3,4,5-Tetrahydrodipicolinate <=> (2S,4S)-4-Hydroxy-2,3,4,5-tetrahydrodipicolinate. 2,3,4,5-Tetrahydrodipicolinate + NAD+ + H2O <=> (2S,4S)-4-Hydroxy-2,3,4,5-tetrahydrodipicolinate + NADH + H+ (R04198, EC 1.17.1.8). Catalysed by 4-hydroxy-tetrahydrodipicolinate reductase: dapB (Cul210931_1334).
- 2,3,4,5-Tetrahydrodipicolinate <=> (2S,4S)-4-Hydroxy-2,3,4,5-tetrahydrodipicolinate. 2,3,4,5-Tetrahydrodipicolinate + NADP+ + H2O <=> (2S,4S)-4-Hydroxy-2,3,4,5-tetrahydrodipicolinate + NADPH + H+ (R04199, EC 1.17.1.8). Catalysed by 4-hydroxy-tetrahydrodipicolinate reductase: dapB.
- 2,3,4,5-Tetrahydrodipicolinate <=> N-Succinyl-2-L-amino-6-oxoheptanedioate. Succinyl-CoA + 2,3,4,5-Tetrahydrodipicolinate + H2O <=> CoA + N-Succinyl-2-L-amino-6-oxoheptanedioate (R04365, EC 2.3.1.117). Catalysed by 2,3,4,5-tetrahydropyridine-2,6-dicarboxylate N-succinyltransferase: dapD (Cul210931_0826), dapD1 (Cul210931_0828).
- N-Succinyl-LL-2,6-diaminoheptanedioate <=> N-Succinyl-2-L-amino-6-oxoheptanedioate. N-Succinyl-LL-2,6-diaminoheptanedioate + 2-Oxoglutarate <=> N-Succinyl-2-L-amino-6-oxoheptanedioate + L-Glutamate (R04475, EC 2.6.1.17). Catalysed by acetylornithine/N-succinyldiaminopimelate aminotransferase: argD (Cul210931_1013); N-succinyldiaminopimelate aminotransferase: Cul210931_0636.
- trans-3-Chloro-2-propene-1-ol <=> trans-3-Chloroallyl aldehyde. trans-3-Chloro-2-propene-1-ol + NAD+ <=> trans-3-Chloroallyl aldehyde + NADH + H+ (R05233, EC 1.1.1.1). Catalysed by alcohol dehydrogenase, propanol-preferring: adhA.
- cis-3-Chloro-2-propene-1-ol <=> cis-3-Chloroallyl aldehyde. cis-3-Chloro-2-propene-1-ol + NAD+ <=> cis-3-Chloroallyl aldehyde + NADH + H+ (R05234, EC 1.1.1.1). Catalysed by alcohol dehydrogenase, propanol-preferring: adhA.
- 1-Hydroxymethylnaphthalene <=> 1-Naphthaldehyde. 1-Hydroxymethylnaphthalene + NAD+ <=> 1-Naphthaldehyde + NADH + H+ (R06917, EC 1.1.1.1). Catalysed by alcohol dehydrogenase, propanol-preferring: adhA.
- (2-Naphthyl)methanol <=> 2-Naphthaldehyde. (2-Naphthyl)methanol + NAD+ <=> 2-Naphthaldehyde + NADH + H+ (R06927, EC 1.1.1.1). Catalysed by alcohol dehydrogenase, propanol-preferring: adhA.
- Trinitrotoluene <=> 4-Hydroxylamino-2,6-dinitrotoluene. Trinitrotoluene + 2 NADPH + 2 H+ <=> 4-Hydroxylamino-2,6-dinitrotoluene + 2 NADP+ + H2O (R08014, EC 1.-.-.-). Catalysed by N-ethylmaleimide reductase: nemA (Cul210931_0362).
- Trinitrotoluene <=> 4-Hydroxylamino-2,6-dinitrotoluene. Trinitrotoluene + 2 NADH + 2 H+ <=> 4-Hydroxylamino-2,6-dinitrotoluene + 2 NAD+ + H2O (R08017, EC 1.-.-.-). Catalysed by N-ethylmaleimide reductase: nemA.
- Trinitrotoluene <=> 2-Hydroxylamino-4,6-dinitrotoluene. Trinitrotoluene + 2 NADH + 2 H+ <=> 2-Hydroxylamino-4,6-dinitrotoluene + 2 NAD+ + H2O (R08042, EC 1.-.-.-). Catalysed by N-ethylmaleimide reductase: nemA.
- Methanesulfonic acid <=> Sulfite. Methanesulfonic acid + Reduced FMN + Oxygen <=> FMN + Sulfite + H2O + Formaldehyde (R10206, EC 1.14.14.34, 1.14.14.5). Catalysed by FMN reductase: Cul210931_1222, azoR (Cul210931_1304).

[Modules complete in this genome]
- Pentose phosphate pathway (Pentose phosphate cycle) (M00004)
- Pentose phosphate pathway, oxidative phase, glucose-6P => ribulose-5P (M00006)
- Pentose phosphate pathway, non-oxidative phase, fructose-6P => ribose-5P (M00007)
- Phosphate acetyltransferase-acetate kinase pathway, acetyl-CoA => acetate (M00579)
- CAM (Crassulacean acid metabolism), dark (M00168)

[Related pathways]
- Glycolysis / Gluconeogenesis; Citrate cycle (TCA cycle); Pentose phosphate pathway; Fructose and mannose metabolism; Ascorbate and aldarate metabolism; Purine metabolism; Glycine, serine and threonine metabolism; Lysine biosynthesis; Lysine degradation; Tyrosine metabolism; Inositol phosphate metabolism; Pyruvate metabolism; Chloroalkane and chloroalkene degradation; Naphthalene degradation; Glyoxylate and dicarboxylate metabolism; Nitrotoluene degradation; Methane metabolism; Carbon fixation by Calvin cycle; Other carbon fixation pathways; Vitamin B6 metabolism; Nicotinate and nicotinamide metabolism; Nitrogen metabolism; Sulfur metabolism
